iMT1026 (desmondlun/MOST): Pantothenate and CoA Biosynthesis
Organism: an organism or community that the file does not name
15 reactions.

- H+ + NADPH + 2-Dehydropantoate -> NADP + (R)-Pantoate in the mitochondria. 2-dehydropantoate 2-reductase, mitochondrial (EC 1.1.1.169), no gene assigned.
- H2O + Oxygen + N1-Acetylspermine -> H2O2 + 3-Aminopropanal + N1-Acetylspermidine in the cytosol. poylamine oxidase (EC 1.5.3.16), no gene assigned.
- H2O + Oxygen + N1-Acetylspermidine -> H2O2 + 3-Aminopropanal + N-Acetylputrescine in the cytosol. polyamine oxidase, no gene assigned.
- H2O + NAD+ + 3-Aminopropanal -> 2 H+ + NADH + beta-Alanine in the cytosol. aldehyde dehydrogenase (3-aminopropanal, NAD) (EC 1.2.1, 1.2.1.19, 1.2.1.3), no gene assigned.
- ATP + beta-Alanine + (R)-Pantoate -> Diphosphate + H+ + AMP + (R)-Pantothenate in the cytosol. pantothenate synthase (EC 6.3.2.1), no gene assigned.
- ATP + (R)-Pantothenate -> H+ + ADP + D-4'-Phosphopantothenate in the cytosol. pantothenate kinase (EC 2.7.1.33), no gene assigned.
- CTP + L-Cysteine + D-4'-Phosphopantothenate -> Diphosphate + H+ + CMP + N-((R)-4-Phosphopantothenoyl)-L-cysteine in the cytosol. phosphopantothenate-cysteine ligase (EC 6.3.2.5), no gene assigned.
- H+ + N-((R)-4-Phosphopantothenoyl)-L-cysteine -> CO2 + Pantetheine 4'-phosphate in the cytosol. phosphopantothenoylcysteine decarboxylase (EC 4.1.1.36), no gene assigned.
- H+ + ATP + Pantetheine 4'-phosphate -> Diphosphate + Dephospho-CoA in the cytosol. pantetheine-phosphate adenylyltransferase (EC 2.7.7.3), no gene assigned.
- ATP + Dephospho-CoA -> H+ + ADP + CoA in the cytosol. dephospho-CoA kinase (EC 2.7.1.24), no gene assigned.
- Dethiobiotin + Sulfur <-> 2 H+ + Biotin in the cytosol. biotin synthase (EC 2.8.1.6), no gene assigned.
- H+ + ATP + Biotin -> Diphosphate + Biotinyl-5'-AMP in the cytosol. biotin-[acetyl-CoA-carboxylase] ligase (EC 6.2.1.11, 6.3.4.10, 6.3.4.11), no gene assigned.
- H2O + 5,10-Methylenetetrahydrofolate + 3-Methyl-2-oxobutanoate -> Tetrahydrofolate + 2-Dehydropantoate in the cytosol. 3-methyl-2-oxobutanoate hydroxymethyltransferase (EC 2.1.2.11), no gene assigned.
- H+ + NADPH + 2-Dehydropantoate -> NADP + (R)-Pantoate in the cytosol. 2-dehydropantoate 2-reductase (EC 1.1.1.169), no gene assigned.
- H2O + Oxygen + Spermine -> H2O2 + 3-Aminopropanal + Spermidine in the cytosol. poylamine oxidase (EC 1.5.3.16, 1.5.3.17), no gene assigned.